A KEGG organism pathway
Organism: Bradyrhizobium genosp. L (Prokaryotes > Bacteria > Alphaproteobacteria > Bradyrhizobium) (part 1 of 3)
Projected from a reference pathway through KEGG orthologs, so not all of it need apply to this organism.

Reaction sequence 1:
1. CO2 + D-Ribulose 1,5-bisphosphate <=> 3-Phospho-D-glycerate. D-Ribulose 1,5-bisphosphate + CO2 + H2O <=> 2 3-Phospho-D-glycerate (R00024, EC 4.1.1.39). Catalysed by ribulose-bisphosphate carboxylase large chain: IC762_13390; ribulose-bisphosphate carboxylase small chain: IC762_13395.
2. 3-Phospho-D-glycerate <=> 3-Phospho-D-glyceroyl phosphate. ATP + 3-Phospho-D-glycerate <=> ADP + 3-Phospho-D-glyceroyl phosphate (R01512, EC 2.7.2.3). Catalysed by phosphoglycerate kinase: IC762_05190.
3. 3-Phospho-D-glyceroyl phosphate <=> D-Glyceraldehyde 3-phosphate. D-Glyceraldehyde 3-phosphate + Orthophosphate + NAD+ <=> 3-Phospho-D-glyceroyl phosphate + NADH + H+ (R01061, EC 1.2.1.12). Catalysed by glyceraldehyde 3-phosphate dehydrogenase (phosphorylating): gap (IC762_05195).
4. D-Glyceraldehyde 3-phosphate <=> Glycerone phosphate (R01015, EC 5.3.1.1). Catalysed by triosephosphate isomerase (TIM): IC762_19510.
5. D-Glyceraldehyde 3-phosphate + Glycerone phosphate <=> D-Fructose 1,6-bisphosphate. D-Fructose 1,6-bisphosphate <=> Glycerone phosphate + D-Glyceraldehyde 3-phosphate (R01068, EC 4.1.2.13). Catalysed by fructose-bisphosphate aldolase, class I: IC762_05180; fructose-bisphosphate aldolase, class II: IC762_05185, IC762_13385.
6. D-Fructose 1,6-bisphosphate <=> D-Fructose 6-phosphate. D-Fructose 1,6-bisphosphate + H2O <=> D-Fructose 6-phosphate + Orthophosphate (R00762, EC 3.1.3.11). Catalysed by fructose-1,6-bisphosphatase I: IC762_13370; fructose-1,6-bisphosphatase II / sedoheptulose-1,7-bisphosphatase: glpX (IC762_17120).
7. D-Fructose 6-phosphate + D-Glyceraldehyde 3-phosphate <=> D-Erythrose 4-phosphate + D-Xylulose 5-phosphate (R01067, EC 2.2.1.1). Catalysed by transketolase: tkt (IC762_05200), tkt (IC762_13380).
8. D-Erythrose 4-phosphate + Glycerone phosphate <=> Sedoheptulose 1,7-bisphosphate. Sedoheptulose 1,7-bisphosphate <=> Glycerone phosphate + D-Erythrose 4-phosphate (R01829, EC 4.1.2.13). Catalysed by fructose-bisphosphate aldolase, class I: IC762_05180; fructose-bisphosphate aldolase, class II: IC762_05185, IC762_13385.
9. From the product of step 7: D-Erythrose 4-phosphate + D-Fructose 6-phosphate <=> Sedoheptulose 7-phosphate + D-Glyceraldehyde 3-phosphate. Sedoheptulose 7-phosphate + D-Glyceraldehyde 3-phosphate <=> D-Erythrose 4-phosphate + D-Fructose 6-phosphate (R08575, EC 2.2.1.2). Catalysed by transaldolase / glucose-6-phosphate isomerase: IC762_27525.
10. From the product of step 8: Sedoheptulose 1,7-bisphosphate <=> Sedoheptulose 7-phosphate. Sedoheptulose 1,7-bisphosphate + H2O <=> Sedoheptulose 7-phosphate + Orthophosphate (R01845, EC 3.1.3.11, 3.1.3.37). Catalysed by fructose-1,6-bisphosphatase II / sedoheptulose-1,7-bisphosphatase: glpX.
11. Sedoheptulose 7-phosphate + D-Glyceraldehyde 3-phosphate <=> D-Ribose 5-phosphate + D-Xylulose 5-phosphate (R01641, EC 2.2.1.1). Catalysed by transketolase: tkt.
12. D-Ribose 5-phosphate <=> D-Ribulose 5-phosphate (R01056, EC 5.3.1.6). Catalysed by ribose 5-phosphate isomerase A: rpiA (IC762_14470).
13. From the product of step 11: D-Xylulose 5-phosphate <=> D-Ribulose 5-phosphate. D-Ribulose 5-phosphate <=> D-Xylulose 5-phosphate (R01529, EC 5.1.3.1). Catalysed by ribulose-phosphate 3-epimerase: IC762_23390.
14. D-Ribulose 5-phosphate <=> D-Ribulose 1,5-bisphosphate. ATP + D-Ribulose 5-phosphate <=> ADP + D-Ribulose 1,5-bisphosphate (R01523, EC 2.7.1.19). Catalysed by phosphoribulokinase: IC762_13375.

Reaction sequence 2:
1. beta-D-Glucose 6-phosphate <=> D-Glucono-1,5-lactone 6-phosphate. beta-D-Glucose 6-phosphate + NADP+ <=> D-Glucono-1,5-lactone 6-phosphate + NADPH + H+ (R02736, EC 1.1.1.363, 1.1.1.49). Catalysed by glucose-6-phosphate 1-dehydrogenase: IC762_27535. Alternatively: beta-D-Glucose 6-phosphate + NAD+ <=> D-Glucono-1,5-lactone 6-phosphate + NADH + H+ (R10907, EC 1.1.1.363). Catalysed by glucose-6-phosphate 1-dehydrogenase: IC762_27535.
2. D-Glucono-1,5-lactone 6-phosphate <=> 6-Phospho-D-gluconate. D-Glucono-1,5-lactone 6-phosphate + H2O <=> 6-Phospho-D-gluconate (R02035, EC 3.1.1.31). Catalysed by 6-phosphogluconolactonase: pgl (IC762_27540); 6-phosphogluconolactonase: IC762_07810.
3. 6-Phospho-D-gluconate <=> D-Ribulose 5-phosphate. 6-Phospho-D-gluconate + NADP+ <=> D-Ribulose 5-phosphate + CO2 + NADPH + H+ (R01528, EC 1.1.1.44). Catalysed by 6-phosphogluconate dehydrogenase: gnd (IC762_27530). Alternatively: 6-Phospho-D-gluconate + NAD+ <=> D-Ribulose 5-phosphate + CO2 + NADH + H+ (R10221, EC 1.1.1.343). Catalysed by 6-phosphogluconate dehydrogenase: gnd.
4. D-Ribulose 5-phosphate <=> D-Xylulose 5-phosphate. Reaction R01529 (IC762_23390), as in step 13 of reaction sequence 1.
5. From the product of step 3: D-Ribulose 5-phosphate <=> D-Ribose 5-phosphate. Reaction R01056 (rpiA), as in step 12 of reaction sequence 1.
6. D-Ribose 5-phosphate + D-Xylulose 5-phosphate <=> Sedoheptulose 7-phosphate + D-Glyceraldehyde 3-phosphate. Reaction R01641 (tkt), as in step 11 of reaction sequence 1.
7. Sedoheptulose 7-phosphate + D-Glyceraldehyde 3-phosphate <=> D-Erythrose 4-phosphate + D-Fructose 6-phosphate. Reaction R08575 (IC762_27525), as in step 9 of reaction sequence 1.
8. D-Erythrose 4-phosphate + D-Xylulose 5-phosphate <=> D-Fructose 6-phosphate + D-Glyceraldehyde 3-phosphate. Reaction R01067 (tkt), as in step 7 of reaction sequence 1.
9. D-Fructose 6-phosphate <=> alpha-D-Glucose 6-phosphate. alpha-D-Glucose 6-phosphate <=> D-Fructose 6-phosphate (R13199, EC 5.3.1.9). Catalysed by transaldolase / glucose-6-phosphate isomerase: IC762_27525.
10. alpha-D-Glucose 6-phosphate <=> beta-D-Glucose 6-phosphate (R02739, EC 5.3.1.9). Catalysed by transaldolase / glucose-6-phosphate isomerase: IC762_27525.

Reaction sequence 3:
1. Sulfate <=> Adenylyl sulfate. ATP + Sulfate <=> Diphosphate + Adenylyl sulfate (R00529, EC 2.7.7.4). Catalysed by bifunctional enzyme CysN/CysC: cysC (IC762_31965); sulfate adenylyltransferase subunit 2: IC762_31960.
2. Adenylyl sulfate <=> 3'-Phosphoadenylyl sulfate. ATP + Adenylyl sulfate <=> ADP + 3'-Phosphoadenylyl sulfate (R00509, EC 2.7.1.25). Catalysed by bifunctional enzyme CysN/CysC: cysC.
3. 3'-Phosphoadenylyl sulfate <=> Sulfite. Thioredoxin + 3'-Phosphoadenylyl sulfate <=> Thioredoxin disulfide + Sulfite + Adenosine 3',5'-bisphosphate (R02021, EC 1.8.4.8). Catalysed by phosphoadenosine phosphosulfate reductase: IC762_31935.
4. Sulfite <=> Hydrogen sulfide. Hydrogen sulfide + 3 NADP+ + 3 H2O <=> Sulfite + 3 NADPH + 3 H+ (R00858, EC 1.8.1.2). Catalysed by sulfite reductase (NADPH) flavoprotein alpha-component: IC762_18655; sulfite reductase (NADPH) hemoprotein beta-component: IC762_31945.

Reaction sequence 4:
1. Nitrate <=> Nitrite. Nitrite + Acceptor + H2O <=> Nitrate + Reduced acceptor (R00798, EC 1.7.99.-). Catalysed by assimilatory nitrate reductase catalytic subunit: IC762_10530.
2. Nitrite <=> Ammonia. Ammonia + 2 H2O + 6 Oxidized ferredoxin <=> Nitrite + 6 Reduced ferredoxin + 6 H+ (R00790, EC 1.7.7.1). Catalysed by ferredoxin-nitrite reductase: IC762_18660. Alternatively: Ammonia + 3 NAD+ + 2 H2O <=> Nitrite + 3 NADH + 3 H+ (R00787, EC 1.7.1.4). Catalysed by nitrite reductase [NAD(P)H] large subunit: IC762_10525. Alternatively: Ammonia + 3 NADP+ + 2 H2O <=> Nitrite + 3 NADPH + 3 H+ (R00789, EC 1.7.1.4). Catalysed by nitrite reductase [NAD(P)H] large subunit: IC762_10525.

Reaction sequence 5:
1. Catechol <=> cis,cis-Muconate. Catechol + Oxygen <=> cis,cis-Muconate (R00817, EC 1.13.11.1). Catalysed by catechol 1,2-dioxygenase: IC762_14350.
2. cis,cis-Muconate <=> (S)-5-Oxo-2,5-dihydrofuran-2-acetate (R06989, EC 5.5.1.1). Catalysed by muconate cycloisomerase: IC762_14345.
3. (S)-5-Oxo-2,5-dihydrofuran-2-acetate <=> 2-Oxo-2,3-dihydrofuran-5-acetate (R06990, EC 5.3.3.4). Catalysed by muconolactone D-isomerase: catC (IC762_14370).
4. 2-Oxo-2,3-dihydrofuran-5-acetate <=> 3-Oxoadipate. 2-Oxo-2,3-dihydrofuran-5-acetate + H2O <=> 3-Oxoadipate (R02991, EC 3.1.1.24). Catalysed by 3-oxoadipate enol-lactonase: pcaD (IC762_23325), IC762_34455.

Reaction sequence 6:
1. Phosphoenolpyruvate + CO2 <=> Oxaloacetate. Orthophosphate + Oxaloacetate <=> H2O + Phosphoenolpyruvate + CO2 (R00345, EC 4.1.1.31). Catalysed by phosphoenolpyruvate carboxylase: ppc (IC762_11475).
2. Oxaloacetate <=> (S)-Malate. (S)-Malate + NAD+ <=> Oxaloacetate + NADH + H+ (R00342, EC 1.1.1.37). Catalysed by malate dehydrogenase: mdh (IC762_01930).

Reaction sequence 7:
1. (S)-Malate <=> Pyruvate + CO2. (S)-Malate + NADP+ <=> Pyruvate + CO2 + NADPH + H+ (R00216, EC 1.1.1.40). Catalysed by malate dehydrogenase (oxaloacetate-decarboxylating)(NADP+): IC762_16105.
2. Pyruvate <=> Phosphoenolpyruvate. ATP + Pyruvate + Orthophosphate <=> AMP + Phosphoenolpyruvate + Diphosphate (R00206, EC 2.7.9.1). Catalysed by pyruvate, orthophosphate dikinase: IC762_27230.

Reaction sequence 8 (genes listed for only part of it):
1. Acetyl-CoA <=> Pyruvate. 2 Reduced ferredoxin + Acetyl-CoA + CO2 + 2 H+ <=> 2 Oxidized ferredoxin + Pyruvate + CoA (R01196, EC 1.2.7.11). Catalysed by 2-oxoglutarate/2-oxoacid ferredoxin oxidoreductase subunit alpha: IC762_27485; 2-oxoglutarate/2-oxoacid ferredoxin oxidoreductase subunit beta: IC762_27490.
2. Pyruvate <=> Phosphoenolpyruvate. Reaction R00206 (IC762_27230), as in step 2 of reaction sequence 7.
3. Phosphoenolpyruvate <=> Oxaloacetate. Reaction R00345 (ppc), as in step 1 of reaction sequence 6.
4. Oxaloacetate <=> (S)-Malate. Reaction R00342 (mdh), as in step 2 of reaction sequence 6.
5. (S)-Malate <=> Fumarate. (S)-Malate <=> Fumarate + H2O (R01082, EC 4.2.1.2). Catalysed by fumarate hydratase, class I: IC762_24015; fumarate hydratase, class II: fumC (IC762_26410).
6. Fumarate <=> Succinate. Quinone + Succinate <=> Hydroquinone + Fumarate (R02164, EC 1.3.5.1). Catalysed by succinate dehydrogenase flavoprotein subunit: IC762_01600; succinate dehydrogenase iron-sulfur subunit: IC762_01595; succinate dehydrogenase cytochrome b subunit: sdhC (IC762_01610); succinate dehydrogenase membrane anchor subunit: sdhD (IC762_01605); succinate dehydrogenase subunit D: IC762_05065.
7. Succinate <=> Succinyl-CoA. ATP + Succinate + CoA <=> ADP + Orthophosphate + Succinyl-CoA (R00405, EC 6.2.1.5). Catalysed by succinyl-CoA synthetase alpha subunit: sucD (IC762_01945); succinyl-CoA synthetase beta subunit: sucC (IC762_01935).
8. Succinyl-CoA <=> 2-Oxoglutarate. 2 Reduced ferredoxin + Succinyl-CoA + CO2 + 2 H+ <=> 2 Oxidized ferredoxin + 2-Oxoglutarate + CoA (R01197, EC 1.2.7.11, 1.2.7.3). Catalysed by 2-oxoglutarate/2-oxoacid ferredoxin oxidoreductase subunit alpha: IC762_27485; 2-oxoglutarate/2-oxoacid ferredoxin oxidoreductase subunit beta: IC762_27490.
9. 2-Oxoglutarate <=> Isocitrate. Isocitrate + NADP+ <=> 2-Oxoglutarate + CO2 + NADPH + H+ (R00267, EC 1.1.1.42). Catalysed by isocitrate dehydrogenase: IC762_23805.
10. Isocitrate <=> cis-Aconitate. Isocitrate <=> cis-Aconitate + H2O (R01900, EC 4.2.1.3). Catalysed by aconitate hydratase: acnA (IC762_01885).
11. cis-Aconitate <=> Citrate. Citrate <=> cis-Aconitate + H2O (R01325, EC 4.2.1.3). Catalysed by aconitate hydratase: acnA.
12. Citrate <=> (3S)-Citryl-CoA. Reaction R01322. No gene is listed for this step.
13. (3S)-Citryl-CoA <=> Oxaloacetate + Acetyl-CoA. Reaction R00354. No gene is listed for this step.

Reaction sequence 9 (genes listed for only part of it):
1. Glycine <=> L-Serine. 5,10-Methylenetetrahydrofolate + Glycine + H2O <=> Tetrahydrofolate + L-Serine (R00945, EC 2.1.2.1). Catalysed by glycine hydroxymethyltransferase: IC762_20550.
2. L-Serine <=> Hydroxypyruvate. L-Serine + Glyoxylate <=> Hydroxypyruvate + Glycine (R00588, EC 2.6.1.45). Catalysed by alanine-glyoxylate transaminase / serine-glyoxylate transaminase / serine-pyruvate transaminase: IC762_02370, IC762_25180, IC762_25190.
3. Hydroxypyruvate <=> D-Glycerate. D-Glycerate + NAD+ <=> Hydroxypyruvate + NADH + H+ (R01388, EC 1.1.1.26, 1.1.1.81). Catalysed by glyoxylate reductase: IC762_00275; glyoxylate/hydroxypyruvate reductase: IC762_05340, IC762_08055.
4. D-Glycerate <=> 2-Phospho-D-glycerate. D-Glycerate + ATP <=> 2-Phospho-D-glycerate + ADP (R08572, EC 2.7.1.165). Catalysed by glycerate 2-kinase: IC762_33930.
5. 2-Phospho-D-glycerate <=> Phosphoenolpyruvate. 2-Phospho-D-glycerate <=> Phosphoenolpyruvate + H2O (R00658, EC 4.2.1.11). Catalysed by enolase 1/2/3: eno (IC762_19440).
6. Phosphoenolpyruvate <=> Oxaloacetate. Reaction R00345 (ppc), as in step 1 of reaction sequence 6.
7. Oxaloacetate <=> (S)-Malate. Reaction R00342 (mdh), as in step 2 of reaction sequence 6.
8. (S)-Malate <=> L-Malyl-CoA. Reaction R01256. No gene is listed for this step.
9. L-Malyl-CoA <=> Glyoxylate. Reaction R00473. No gene is listed for this step.
10. Glyoxylate <=> Glycine. Reaction R00588 (IC762_02370, IC762_25180, IC762_25190), as in step 2 of reaction sequence 9.

Reaction sequence 10 (genes listed for only part of it):
1. Phenylacetic acid <=> Phenylacetyl-CoA. ATP + Phenylacetic acid + CoA <=> AMP + Diphosphate + Phenylacetyl-CoA (R02539, EC 6.2.1.30). Catalysed by phenylacetate-CoA ligase: paaF (IC762_10970).
2. Phenylacetyl-CoA <=> 2-(1,2-Epoxy-1,2-dihydrophenyl)acetyl-CoA. Phenylacetyl-CoA + Oxygen + NADPH + H+ <=> 2-(1,2-Epoxy-1,2-dihydrophenyl)acetyl-CoA + H2O + NADP+ (R09838, EC 1.14.13.149). Catalysed by ring-1,2-phenylacetyl-CoA epoxidase subunit PaaA: paaA (IC762_10940); ring-1,2-phenylacetyl-CoA epoxidase subunit PaaB: paaB (IC762_10945); ring-1,2-phenylacetyl-CoA epoxidase subunit PaaC: paaC (IC762_10950); ring-1,2-phenylacetyl-CoA epoxidase subunit PaaD: paaJ (IC762_10955); ring-1,2-phenylacetyl-CoA epoxidase subunit PaaE: paaK (IC762_10960).
3. 2-(1,2-Epoxy-1,2-dihydrophenyl)acetyl-CoA <=> 2-Oxepin-2(3H)-ylideneacetyl-CoA (R09837, EC 5.3.3.18). Catalysed by 2-(1,2-epoxy-1,2-dihydrophenyl)acetyl-CoA isomerase: IC762_03505, IC762_11430, IC762_14220, IC762_27785.
4. 2-Oxepin-2(3H)-ylideneacetyl-CoA <=> 3-Oxo-5,6-dehydrosuberyl-CoA semialdehyde. Reaction R09836. No gene is listed for this step.
5. 3-Oxo-5,6-dehydrosuberyl-CoA semialdehyde <=> 3-Oxo-5,6-dehydrosuberyl-CoA. Reaction R09820. No gene is listed for this step.
6. 3-Oxo-5,6-dehydrosuberyl-CoA <=> 5-Carboxy-2-pentenoyl-CoA. 3-Oxo-5,6-dehydrosuberyl-CoA + CoA <=> 5-Carboxy-2-pentenoyl-CoA + Acetyl-CoA (R09839, EC 2.3.1.223). Catalysed by 2-(1,2-epoxy-1,2-dihydrophenyl)acetyl-CoA isomerase: IC762_03505, IC762_11430, IC762_14220, IC762_27785.
7. 5-Carboxy-2-pentenoyl-CoA <=> (3S)-3-Hydroxyadipyl-CoA. 5-Carboxy-2-pentenoyl-CoA + H2O <=> (3S)-3-Hydroxyadipyl-CoA (R06942, EC 4.2.1.17). Catalysed by enoyl-CoA hydratase: IC762_11890; 3-hydroxyacyl-CoA dehydrogenase / enoyl-CoA hydratase / 3-hydroxybutyryl-CoA epimerase: IC762_08375, IC762_14280, IC762_33535.
8. (3S)-3-Hydroxyadipyl-CoA <=> 3-Oxoadipyl-CoA. (3S)-3-Hydroxyadipyl-CoA + NAD+ <=> 3-Oxoadipyl-CoA + NADH + H+ (R06941, EC 1.1.1.157, 1.1.1.35). Catalysed by 3-hydroxybutyryl-CoA dehydrogenase: IC762_13800, IC762_18895, IC762_31665; 3-hydroxyacyl-CoA dehydrogenase / enoyl-CoA hydratase / 3-hydroxybutyryl-CoA epimerase: IC762_08375, IC762_14280, IC762_33535.
9. 3-Oxoadipyl-CoA <=> Succinyl-CoA. Succinyl-CoA + Acetyl-CoA <=> CoA + 3-Oxoadipyl-CoA (R00829, EC 2.3.1.174). Catalysed by 3-oxoadipyl-CoA thiolase: pcaF (IC762_02835).

Reaction sequence 11 (genes listed for only part of it):
1. Nicotinate <=> 6-Hydroxynicotinate. Nicotinate + H2O + 2 Ferricytochrome <=> 6-Hydroxynicotinate + 2 Ferrocytochrome + 2 H+ (R09473, EC 1.17.2.1). Catalysed by nicotinate dehydrogenase subunit A: IC762_10220, IC762_34845; nicotinate dehydrogenase subunit B: IC762_10215, IC762_34840.
2. 6-Hydroxynicotinate <=> 2,5-Dihydroxypyridine. 6-Hydroxynicotinate + NADH + Oxygen + H+ <=> 2,5-Dihydroxypyridine + NAD+ + CO2 + H2O (R08764, EC 1.14.13.114). Catalysed by 6-hydroxynicotinate 3-monooxygenase: IC762_34445.
3. 2,5-Dihydroxypyridine <=> N-Formylmaleamic acid. 2,5-Dihydroxypyridine + Oxygen <=> N-Formylmaleamic acid (R09125, EC 1.13.11.9). Catalysed by 2,5-dihydroxypyridine 5,6-dioxygenase: IC762_04975.
4. N-Formylmaleamic acid <=> Maleamate. N-Formylmaleamic acid + H2O <=> Maleamate + Formate (R09126, EC 3.5.1.106). Catalysed by N-formylmaleamate deformylase: IC762_04970.
5. Maleamate <=> Maleic acid. Maleic acid + Ammonia <=> Maleamate + H2O (R03540, EC 3.5.1.107). Catalysed by maleamate amidohydrolase: IC762_04965.
6. Maleic acid <=> Fumarate. Reaction R01087. No gene is listed for this step.

Reaction sequence 12 (genes listed for only part of it):
1. Oxaloacetate + Propanoyl-CoA <=> 2-Methylcitrate. Reaction R00931. No gene is listed for this step.
2. 2-Methylcitrate <=> 2-Methyl-trans-aconitate. Reaction R11263. No gene is listed for this step.
3. 2-Methyl-trans-aconitate <=> (Z)-But-2-ene-1,2,3-tricarboxylate (R11264, EC 5.3.3.-). Catalysed by 2-methylaconitate isomerase: IC762_13475.
4. (Z)-But-2-ene-1,2,3-tricarboxylate <=> (2S,3R)-3-Hydroxybutane-1,2,3-tricarboxylate. (2S,3R)-3-Hydroxybutane-1,2,3-tricarboxylate <=> (Z)-But-2-ene-1,2,3-tricarboxylate + H2O (R04425, EC 4.2.1.99). Catalysed by aconitate hydratase A / 2-methylisocitrate dehydratase: acnA.
5. (2S,3R)-3-Hydroxybutane-1,2,3-tricarboxylate <=> Succinate. (2S,3R)-3-Hydroxybutane-1,2,3-tricarboxylate <=> Pyruvate + Succinate (R00409, EC 4.1.3.30). Catalysed by isocitrate/methylisocitrate lyase: IC762_08545; methylisocitrate lyase: prpB (IC762_26130).
6. Succinate <=> Fumarate. Reaction R02164 (IC762_01600, IC762_01595, sdhC, sdhD, IC762_05065), as in step 6 of reaction sequence 8.
7. Fumarate <=> (S)-Malate. Reaction R01082 (IC762_24015, fumC), as in step 5 of reaction sequence 8.
8. (S)-Malate <=> Oxaloacetate. Reaction R00342 (mdh), as in step 2 of reaction sequence 6.

Reaction sequence 13 (genes listed for only part of it):
1. D-Gluconic acid <=> 2-Dehydro-3-deoxy-D-gluconate. Reaction R01538. No gene is listed for this step.
2. 2-Dehydro-3-deoxy-D-gluconate <=> 2-Dehydro-3-deoxy-6-phospho-D-gluconate. ATP + 2-Dehydro-3-deoxy-D-gluconate <=> ADP + 2-Dehydro-3-deoxy-6-phospho-D-gluconate (R01541, EC 2.7.1.45). Catalysed by 2-dehydro-3-deoxygluconokinase: IC762_15115.
3. 2-Dehydro-3-deoxy-6-phospho-D-gluconate <=> D-Glyceraldehyde 3-phosphate + Pyruvate (R05605, EC 4.1.2.14). Catalysed by 2-dehydro-3-deoxyphosphogluconate aldolase / (4S)-4-hydroxy-2-oxoglutarate aldolase: eda (IC762_15120), IC762_29975.
4. D-Glyceraldehyde 3-phosphate <=> 3-Phospho-D-glyceroyl phosphate. Reaction R01061 (gap), as in step 3 of reaction sequence 1.
5. 3-Phospho-D-glyceroyl phosphate <=> 3-Phospho-D-glycerate. Reaction R01512 (IC762_05190), as in step 2 of reaction sequence 1.

Reaction sequence 14 (genes listed for only part of it):
1. Cyclohexane-1-carboxylate <=> Cyclohexane-1-carbonyl-CoA. Cyclohexane-1-carboxylate + CoA + ATP <=> Cyclohexane-1-carbonyl-CoA + AMP + Diphosphate (R05620, EC 6.2.1.-). Catalysed by cyclohexanecarboxylate-CoA ligase: IC762_14225.
2. Cyclohexane-1-carbonyl-CoA <=> Cyclohex-1-ene-1-carbonyl-CoA. Reaction R05619. No gene is listed for this step.
3. Cyclohex-1-ene-1-carbonyl-CoA <=> 2-Hydroxycyclohexane-1-carbonyl-CoA. Reaction R05600. No gene is listed for this step.
4. 2-Hydroxycyclohexane-1-carbonyl-CoA <=> 2-Oxocyclohexane-1-carbonyl-CoA. 2-Hydroxycyclohexane-1-carbonyl-CoA + NAD+ <=> 2-Oxocyclohexane-1-carbonyl-CoA + NADH + H+ (R05582, EC 1.1.1.-). Catalysed by 2-hydroxycyclohexanecarboxyl-CoA dehydrogenase: IC762_14270.
5. 2-Oxocyclohexane-1-carbonyl-CoA <=> Pimeloyl-CoA. 2-Oxocyclohexane-1-carbonyl-CoA + H2O <=> Pimeloyl-CoA (R05592, EC 3.1.2.-). Catalysed by 2-ketocyclohexanecarboxyl-CoA hydrolase: IC762_14265.

Reaction sequence 15 (genes listed for only part of it):
1. S,S-Dimethyl-beta-propiothetin <=> 3-(Methylthio)propanoate. Reaction R10333. No gene is listed for this step.
2. 3-(Methylthio)propanoate <=> 3-(Methylthio)propanoyl-CoA. ATP + 3-(Methylthio)propanoate + CoA <=> AMP + Diphosphate + 3-(Methylthio)propanoyl-CoA (R10820, EC 6.2.1.44). Catalysed by 3-(methylthio)propionyl---CoA ligase: IC762_09470, IC762_18425.
3. 3-(Methylthio)propanoyl-CoA <=> 3-(Methylthio)acryloyl-CoA. 3-(Methylthio)propanoyl-CoA + Acceptor <=> 3-(Methylthio)acryloyl-CoA + Reduced acceptor (R11130, EC 1.3.99.41). Catalysed by 3-(methylsulfanyl)propanoyl-CoA dehydrogenase: IC762_09635, IC762_33545.
4. 3-(Methylthio)acryloyl-CoA <=> Methanethiol + Acetaldehyde. 3-(Methylthio)acryloyl-CoA + 2 H2O <=> Acetaldehyde + Methanethiol + CoA + CO2 (R10936, EC 4.2.1.155). Catalysed by (methylthio)acryloyl-CoA hydratase: IC762_33975.

Further reactions:
Acetyl-CoA <=> Malonyl-CoA. ATP + Acetyl-CoA + HCO3- <=> ADP + Orthophosphate + Malonyl-CoA (R00742, EC 6.4.1.2). Catalysed by acetyl-CoA carboxylase, biotin carboxylase subunit: accC (IC762_16760); acetyl-CoA carboxylase carboxyl transferase subunit alpha: IC762_03225; acetyl-CoA carboxylase carboxyl transferase subunit beta: IC762_00375; acetyl-CoA carboxylase biotin carboxyl carrier protein: accB (IC762_16765).
3-Hydroxypropionyl-CoA <=> Propenoyl-CoA. 3-Hydroxypropionyl-CoA <=> Propenoyl-CoA + H2O (R03045, EC 4.2.1.17). Catalysed by enoyl-CoA hydratase: IC762_11890; 3-hydroxyacyl-CoA dehydrogenase / enoyl-CoA hydratase / 3-hydroxybutyryl-CoA epimerase: IC762_08375, IC762_14280, IC762_33535.
Propenoyl-CoA <=> Propanoyl-CoA. Propanoyl-CoA + NADP+ <=> Propenoyl-CoA + NADPH + H+ (R00919, EC 1.3.1.-). Catalysed by acrylyl-CoA reductase (NADPH): IC762_27210.
Propanoyl-CoA <=> (S)-Methylmalonyl-CoA. ATP + Propanoyl-CoA + HCO3- <=> ADP + Orthophosphate + (S)-Methylmalonyl-CoA (R01859, EC 6.4.1.3). Catalysed by propionyl-CoA carboxylase alpha subunit: IC762_04915, IC762_21425; propionyl-CoA carboxylase beta subunit: IC762_04910, IC762_21735.
(S)-Methylmalonyl-CoA <=> (R)-Methylmalonyl-CoA. (R)-Methylmalonyl-CoA <=> (S)-Methylmalonyl-CoA (R02765, EC 5.1.99.1). Catalysed by methylmalonyl-CoA/ethylmalonyl-CoA epimerase: mce (IC762_19930).
(R)-Methylmalonyl-CoA <=> Succinyl-CoA (R00833, EC 5.4.99.2). Catalysed by methylmalonyl-CoA mutase: IC762_04920, scpA (IC762_04925), scpA (IC762_11960), IC762_11970.
3-Methylfumaryl-CoA <=> (3S)-Citramalyl-CoA. 3-Methylfumaryl-CoA + H2O <=> (3S)-Citramalyl-CoA (R09282, EC 4.2.1.153). Catalysed by 3-methylfumaryl-CoA hydratase: IC762_28240.
4-Hydroxybutyryl-CoA <=> Crotonoyl-CoA. 4-Hydroxybutyryl-CoA <=> Crotonoyl-CoA + H2O (R10782, EC 4.2.1.120). Catalysed by 4-hydroxybutyryl-CoA dehydratase / vinylacetyl-CoA-Delta-isomerase: IC762_28270.
Crotonoyl-CoA <=> (S)-3-Hydroxybutanoyl-CoA. (S)-3-Hydroxybutanoyl-CoA <=> Crotonoyl-CoA + H2O (R03026, EC 4.2.1.17). Catalysed by enoyl-CoA hydratase: IC762_11890; 3-hydroxyacyl-CoA dehydrogenase / enoyl-CoA hydratase / 3-hydroxybutyryl-CoA epimerase: IC762_08375, IC762_14280, IC762_33535.
(S)-3-Hydroxybutanoyl-CoA <=> Acetoacetyl-CoA. (S)-3-Hydroxybutanoyl-CoA + NAD+ <=> Acetoacetyl-CoA + NADH + H+ (R01975, EC 1.1.1.35). Catalysed by 3-hydroxyacyl-CoA dehydrogenase / enoyl-CoA hydratase / 3-hydroxybutyryl-CoA epimerase: IC762_08375, IC762_14280, IC762_33535; 3-hydroxyacyl-CoA dehydrogenase: IC762_33880.
Acetoacetyl-CoA <=> Acetyl-CoA. 2 Acetyl-CoA <=> CoA + Acetoacetyl-CoA (R00238, EC 2.3.1.9). Catalysed by acetyl-CoA C-acetyltransferase: IC762_02970, IC762_07445, IC762_08370, IC762_11390, IC762_15125, IC762_15210, IC762_21660, IC762_25575, IC762_29075, IC762_33090, IC762_33540.
Catechol <=> 2-Hydroxymuconate semialdehyde. Catechol + Oxygen <=> 2-Hydroxymuconate semialdehyde (R00816, EC 1.13.11.2). Catalysed by catechol 2,3-dioxygenase: IC762_34510.
2-Hydroxymuconate <=> gamma-Oxalocrotonate (R03966, EC 5.3.2.6). Catalysed by 4-oxalocrotonate tautomerase: IC762_06790, IC762_13160, IC762_15450, IC762_21380.
4-Methylcatechol <=> 2-Hydroxy-5-methyl-cis,cis-muconic semialdehyde. 4-Methylcatechol + Oxygen <=> 2-Hydroxy-5-methyl-cis,cis-muconic semialdehyde (R05295, EC 1.13.11.2). Catalysed by catechol 2,3-dioxygenase: IC762_34510.
2-Hydroxy-5-methyl-cis,cis-muconate <=> 2-Oxo-5-methyl-cis-muconate (R05389, EC 5.3.2.6). Catalysed by 4-oxalocrotonate tautomerase: IC762_06790, IC762_13160, IC762_15450, IC762_21380.
Acetoacetyl-CoA <=> (R)-3-Hydroxybutanoyl-CoA. (R)-3-Hydroxybutanoyl-CoA + NADP+ <=> Acetoacetyl-CoA + NADPH + H+ (R01977, EC 1.1.1.36). Catalysed by acetoacetyl-CoA reductase: phbB (IC762_02975).
(2S)-Ethylmalonyl-CoA <=> (2R)-Ethylmalonyl-CoA (R09979, EC 5.1.99.1). Catalysed by methylmalonyl-CoA/ethylmalonyl-CoA epimerase: mce.
Oxaloacetate + Acetyl-CoA <=> Citrate. Citrate + CoA <=> Acetyl-CoA + H2O + Oxaloacetate (R00351, EC 2.3.3.1). Catalysed by citrate synthase: IC762_03270, IC762_03275, gltA (IC762_19730).
Isocitrate <=> Oxalosuccinate. Isocitrate + NADP+ <=> Oxalosuccinate + NADPH + H+ (R01899, EC 1.1.1.42). Catalysed by isocitrate dehydrogenase: IC762_23805.
Oxalosuccinate <=> 2-Oxoglutarate. Oxalosuccinate <=> 2-Oxoglutarate + CO2 (R00268, EC 1.1.1.42). Catalysed by isocitrate dehydrogenase: IC762_23805.
2-Oxoglutarate <=> L-Glutamate. L-Glutamate + NADP+ + H2O <=> 2-Oxoglutarate + Ammonia + NADPH + H+ (R00248, EC 1.4.1.13). Catalysed by glutamate synthase (NADPH) large chain: gltB (IC762_05600); glutamate synthase (NADPH) small chain: IC762_05595.
5-Oxopentanoate <=> Glutarate. 5-Oxopentanoate + NAD+ + H2O <=> Glutarate + NADH + H+ (R02401, EC 1.2.1.20). Catalysed by succinate-semialdehyde dehydrogenase / glutarate-semialdehyde dehydrogenase: IC762_00105.
Glutaryl-CoA <=> Crotonoyl-CoA. Glutaryl-CoA + Electron-transferring flavoprotein <=> Crotonoyl-CoA + Reduced electron-transferring flavoprotein + CO2 (R02488, EC 1.3.8.6). Catalysed by glutaryl-CoA dehydrogenase: IC762_09455, IC762_29445.
D-Lysine <=> 6-Amino-2-oxohexanoate (R13034). Catalysed by D-lysine oxidase: IC762_16810.
trans-Cinnamate <=> cis-3-(3-Carboxyethenyl)-3,5-cyclohexadiene-1,2-diol. trans-Cinnamate + Oxygen + NADH + H+ <=> cis-3-(3-Carboxyethenyl)-3,5-cyclohexadiene-1,2-diol + NAD+ (R06783, EC 1.14.12.19). Catalysed by 3-phenylpropionate/trans-cinnamate dioxygenase ferredoxin reductase component: IC762_10700.
trans-3-Hydroxycinnamate <=> trans-2,3-Dihydroxycinnamate. trans-3-Hydroxycinnamate + Oxygen + NADH + H+ <=> trans-2,3-Dihydroxycinnamate + H2O + NAD+ (R06787, EC 1.14.13.127). Catalysed by 3-(3-hydroxy-phenyl)propionate hydroxylase: IC762_02475, IC762_08210.
Acetate <=> Acetyl-CoA. ATP + Acetate + CoA <=> AMP + Diphosphate + Acetyl-CoA (R00235, EC 6.2.1.1). Catalysed by acetyl-CoA synthetase: acs (IC762_01275), IC762_06985, IC762_15280.
10-Formyltetrahydrofolate <=> 5,10-Methenyltetrahydrofolate. 5,10-Methenyltetrahydrofolate + H2O <=> 10-Formyltetrahydrofolate + H+ (R01655, EC 3.5.4.9). Catalysed by methylenetetrahydrofolate dehydrogenase (NADP+) / methenyltetrahydrofolate cyclohydrolase: folD (IC762_01420), IC762_21590.
5,10-Methenyltetrahydrofolate <=> 5,10-Methylenetetrahydrofolate. 5,10-Methylenetetrahydrofolate + NADP+ <=> 5,10-Methenyltetrahydrofolate + NADPH (R01220, EC 1.5.1.5). Catalysed by methylenetetrahydrofolate dehydrogenase (NADP+) / methenyltetrahydrofolate cyclohydrolase: folD, IC762_21590.

The pathway described above: Microbial metabolism in diverse environments - Bradyrhizobium genosp. L
KEGG pathway bgk01120
Class: Pathway map
